Generated by homology with MetaCyc database (JunGeng/Microbiota-D3): purine ribonucleosides degradation
Organism: Hoylesella buccalis ATCC 35310
3 reactions and 1 gene.

1. inosine phosphorylase, EC 2.4.2.1
   inosine + phosphate <-> hypoxanthine + alpha-D-ribose-1-phosphate  (system)
   Genes: WP_081454832.1
   Evidence: PMID 11337031

2. guanosine phosphorylase, EC 2.4.2.15, 2.4.2.1
   guanosine + phosphate <-> guanine + alpha-D-ribose-1-phosphate  (system)
   Genes: WP_081454832.1

3. xanthosine phosphorylase;purine nucleoside phosphorylase, EC 2.4.2.1
   phosphate + xanthosine -> alpha-D-ribose-1-phosphate + xanthine  (system)
   Genes: WP_081454832.1
   Evidence: PMID 11337031, 12180982